F3M07 (sirno/niche_expansion_data): Murein Recycling
Organism: an organism or community that the file does not name
28 reactions and 20 genes.
The model file names no subsystems; reactions are grouped by the subsystem or pathway that their identifiers have in BiGG, VMH, KEGG or MetaCyc, so a group may be only a fragment of its pathway.

1. D-alanine-D-alanine dipeptidase (ALAALAD), EC 3.4.13.22
   D-Alanyl-D-alanine + H2O -> 2 D-Alanine  (cytosol)
   Genes: SEED_fig_6666666_304739_peg_1714

2. L-alanyl-gamma-glutamate epimerase (ALAGLUE), EC 5.1.1.20
   L-alanine-D-glutamate <-> L-alanine-L-glutamate  (cytosol)

3. L-alanyl-gamma-L-glutamate peptidase (LALGP), EC 3.4.13.18
   L-alanine-L-glutamate + H2O -> L-Alanine + L-Glutamate  (cytosol)

4. Murein D,D-endopeptidase (murein4px4px4p) (periplasm) (MDDEP4pp)
   H2O + Three disacharide linked murein units (tetrapeptide crosslinked tetrapeptide (A2pm->D-ala) & tetrapeptide corsslinked tetrapeptide (A2pm->D-ala)) (middle of chain) -> Three disacharide linked murein units (tetrapeptide crosslinked tetrapeptide (A2pm->D-ala), one uncrosslinked tetrapaptide) (middle of chain)  (periplasm)

5. Murein lytic transglycosylase (murein4px4p4p) (periplasm) (MLTGY4pp)
   Three disacharide linked murein units (tetrapeptide crosslinked tetrapeptide (A2pm->D-ala), one uncrosslinked tetrapaptide) (middle of chain) -> N-Acetyl-D-glucosamine(anhydrous)N-Acetylmuramyl-tetrapeptide + Two disacharide linked murein units, tetrapeptide corsslinked tetrapeptide (A2pm->D-ala) (middle of chain)  (periplasm)
   Genes: SEED_fig_6666666_304739_peg_1775 or SEED_fig_6666666_304739_peg_2531 or SEED_fig_6666666_304739_peg_3412 or SEED_fig_6666666_304739_peg_382

6. N-Acetyl-D-glucosamine(anhydrous)N-Acetylmuramyl-tetrapeptide amidase (periplasm) (AGM4PApp)
   N-Acetyl-D-glucosamine(anhydrous)N-Acetylmuramyl-tetrapeptide + H2O -> L-alanine-D-glutamate-meso-2,6-diaminoheptanedioate-D-alanine + N-Acetyl-D-glucosamine(anhydrous)N-Acetylmuramic acid  (periplasm)
   Genes: SEED_fig_6666666_304739_peg_1139

7. GlcNAc-anhMurNAc transport in via proton symport (periplasm) (AGMt2pp)
   N-Acetyl-D-glucosamine(anhydrous)N-Acetylmuramic acid [periplasm] + H+ [periplasm] -> N-Acetyl-D-glucosamine(anhydrous)N-Acetylmuramic acid [cytosol] + H+ [cytosol]
   Genes: SEED_fig_6666666_304739_peg_874

8. N-Acetyl-D-glucosamine(anhydrous)N-Acetylmuramyl beta -1,4-N-acetylglucosaminidase (AGMH)
   N-Acetyl-D-glucosamine(anhydrous)N-Acetylmuramic acid + H2O -> N-Acetyl-D-glucosamine + 1,6-anhydrous-N-Acetylmuramate  (cytosol)
   Genes: SEED_fig_6666666_304739_peg_124 or SEED_fig_6666666_304739_peg_2244

9. N-acetylglucosamine kinase (ACGAMK), EC 2.7.1.59
   N-Acetyl-D-glucosamine + ATP -> N-Acetyl-D-glucosamine 6-phosphate + ADP + H+  (cytosol)

10. 1,6-anhydrous-N-Acetylmuramate kinase (ANHMK)
   1,6-anhydrous-N-Acetylmuramate + ATP + H2O -> N-acetylmuramate 6-phosphate + ADP + H+  (cytosol)
   Genes: SEED_fig_6666666_304739_peg_1722 or SEED_fig_6666666_304739_peg_2896

11. GlcNAc-anhMurNAc tetrapeptide transport in via proton symport (periplasm) (AGM4Pt2pp)
   N-Acetyl-D-glucosamine(anhydrous)N-Acetylmuramyl-tetrapeptide [periplasm] + H+ [periplasm] -> N-Acetyl-D-glucosamine(anhydrous)N-Acetylmuramyl-tetrapeptide [cytosol] + H+ [cytosol]
   Genes: SEED_fig_6666666_304739_peg_874

12. N-Acetyl-D-glucosamine(anhydrous)N-Acetylmuramyl-tetrapeptide amidase (AGM4PA)
   N-Acetyl-D-glucosamine(anhydrous)N-Acetylmuramyl-tetrapeptide + H2O -> L-alanine-D-glutamate-meso-2,6-diaminoheptanedioate-D-alanine + N-Acetyl-D-glucosamine(anhydrous)N-Acetylmuramic acid  (cytosol)
   Genes: SEED_fig_6666666_304739_peg_816

13. UDP-N-acetylmuramate:L-alanyl-gamma-D-glutamyl-meso-diaminopimelate-D-alanine ligase (UM4PL)
   L-alanine-D-glutamate-meso-2,6-diaminoheptanedioate-D-alanine + ATP + UDP-N-acetylmuramate -> ADP + H+ + Phosphate + UDP-N-acetylmuramoyl-L-alanyl-D-gamma-glutamyl-meso-2,6-diaminopimelate-D-alanine  (cytosol)
   Genes: SEED_fig_6666666_304739_peg_709

14. UDP-N-acetylmuramoyl-L-alanyl-D-gamma-glutamyl-meso-2,6-diaminopimelate-D-alanine L,D-carboxypeptidase (UM4PCP)
   H2O + UDP-N-acetylmuramoyl-L-alanyl-D-gamma-glutamyl-meso-2,6-diaminopimelate-D-alanine -> D-Alanine + UDP-N-acetylmuramoyl-L-alanyl-D-gamma-glutamyl-meso-2,6-diaminopimelate  (cytosol)

15. N-Acetyl-D-glucosamine(anhydrous)N-Acetylmuramyl-tetrapeptide beta -1,4-N-acetylglucosaminidase (AGM4PH)
   N-Acetyl-D-glucosamine(anhydrous)N-Acetylmuramyl-tetrapeptide + H2O -> N-Acetyl-D-glucosamine + 1,6-anhydrous-N-Acetylmuramyl-tetrapeptide  (cytosol)
   Genes: SEED_fig_6666666_304739_peg_124 or SEED_fig_6666666_304739_peg_2244

16. Anhydrous-N-Acetylmuramyl-tetrapeptide amidase (AM4PA)
   1,6-anhydrous-N-Acetylmuramyl-tetrapeptide + H2O -> L-alanine-D-glutamate-meso-2,6-diaminoheptanedioate-D-alanine + 1,6-anhydrous-N-Acetylmuramate  (cytosol)
   Genes: SEED_fig_6666666_304739_peg_816

17. Murein D,D-endopeptidase (murein4px4p) (periplasm) (MDDEP1pp)
   H2O + Two disacharide linked murein units, tetrapeptide corsslinked tetrapeptide (A2pm->D-ala) (middle of chain) -> Two linked disacharide tetrapeptide murein units (uncrosslinked, middle of chain)  (periplasm)

18. Murein lytic transglycosylase (murein4p4p) (periplasm) (MLTGY1pp)
   Two linked disacharide tetrapeptide murein units (uncrosslinked, middle of chain) -> 2 N-Acetyl-D-glucosamine(anhydrous)N-Acetylmuramyl-tetrapeptide  (periplasm)
   Genes: SEED_fig_6666666_304739_peg_1775 or SEED_fig_6666666_304739_peg_2531 or SEED_fig_6666666_304739_peg_3412 or SEED_fig_6666666_304739_peg_382

19. Murein L,D-endopeptidase (murein3px3p) (periplasm) (MLDEP1pp)
   H2O + Two disacharide linked murein units, tripeptide crosslinked tripeptide (A2pm->A2pm) (middle of chain) -> Two linked disacharide tripeptide murein units (uncrosslinked, middle of chain)  (periplasm)
   Genes: SEED_fig_6666666_304739_peg_1457 or SEED_fig_6666666_304739_peg_1666 or SEED_fig_6666666_304739_peg_2344 or SEED_fig_6666666_304739_peg_2645 or SEED_fig_6666666_304739_peg_3037 or SEED_fig_6666666_304739_peg_3260 or SEED_fig_6666666_304739_peg_681

20. Murein lytic transglycosylase (murein3p3p) (periplasm) (MLTGY3pp)
   Two linked disacharide tripeptide murein units (uncrosslinked, middle of chain) -> 2 N-Acetyl-D-glucosamine(anhydrous)N-Acetylmuramyl-tripeptide  (periplasm)
   Genes: SEED_fig_6666666_304739_peg_1775 or SEED_fig_6666666_304739_peg_2531 or SEED_fig_6666666_304739_peg_3412 or SEED_fig_6666666_304739_peg_382

21. N-Acetyl-D-glucosamine(anhydrous)N-Acetylmuramyl-tripeptide amidase (periplasm) (AGM3PApp)
   N-Acetyl-D-glucosamine(anhydrous)N-Acetylmuramyl-tripeptide + H2O -> L-alanine-D-glutamate-meso-2,6-diaminoheptanedioate + N-Acetyl-D-glucosamine(anhydrous)N-Acetylmuramic acid  (periplasm)
   Genes: SEED_fig_6666666_304739_peg_1139

22. GlcNAc-anhMurNAc tripeptide transport in via proton symport (periplasm) (AGM3Pt2pp)
   N-Acetyl-D-glucosamine(anhydrous)N-Acetylmuramyl-tripeptide [periplasm] + H+ [periplasm] -> N-Acetyl-D-glucosamine(anhydrous)N-Acetylmuramyl-tripeptide [cytosol] + H+ [cytosol]
   Genes: SEED_fig_6666666_304739_peg_874

23. N-Acetyl-D-glucosamine(anhydrous)N-Acetylmuramyl-tripeptide amidase (AGM3PA)
   N-Acetyl-D-glucosamine(anhydrous)N-Acetylmuramyl-tripeptide + H2O -> L-alanine-D-glutamate-meso-2,6-diaminoheptanedioate + N-Acetyl-D-glucosamine(anhydrous)N-Acetylmuramic acid  (cytosol)
   Genes: SEED_fig_6666666_304739_peg_816

24. UDP-N-acetylmuramate:L-alanyl-gamma-D-glutamyl-meso-diaminopimelate ligase (UM3PL)
   L-alanine-D-glutamate-meso-2,6-diaminoheptanedioate + ATP + UDP-N-acetylmuramate -> ADP + H+ + Phosphate + UDP-N-acetylmuramoyl-L-alanyl-D-gamma-glutamyl-meso-2,6-diaminopimelate  (cytosol)
   Genes: SEED_fig_6666666_304739_peg_709

25. N-Acetyl-D-glucosamine(anhydrous)N-Acetylmuramyl-tripeptide beta -1,4-N-acetylglucosaminidase (AGM3PH)
   N-Acetyl-D-glucosamine(anhydrous)N-Acetylmuramyl-tripeptide + H2O -> N-Acetyl-D-glucosamine + 1,6-anhydrous-N-Acetylmuramyl-tripeptide  (cytosol)
   Genes: SEED_fig_6666666_304739_peg_124 or SEED_fig_6666666_304739_peg_2244

26. Anhydrous-N-Acetylmuramyl-tripeptide amidase (AM3PA)
   1,6-anhydrous-N-Acetylmuramyl-tripeptide + H2O -> L-alanine-D-glutamate-meso-2,6-diaminoheptanedioate + 1,6-anhydrous-N-Acetylmuramate  (cytosol)
   Genes: SEED_fig_6666666_304739_peg_816

27. Murein L,D-endopeptidase (murein5px3p) (periplasm) (MLDEP2pp)
   H2O + Two disacharide linked murein units, pentapeptide corsslinked tripeptide (A2pm->A2pm) (middle of chain) -> Two linked disacharide pentapeptide and tripeptide murein units (uncrosslinked, middle of chain)  (periplasm)
   Genes: SEED_fig_6666666_304739_peg_1457 or SEED_fig_6666666_304739_peg_1666 or SEED_fig_6666666_304739_peg_2344 or SEED_fig_6666666_304739_peg_2645 or SEED_fig_6666666_304739_peg_3037 or SEED_fig_6666666_304739_peg_3260 or SEED_fig_6666666_304739_peg_681

28. Murein lytic transglycosylase (murein4p3p) (periplasm) (MLTGY2pp)
   Two linked disacharide tetrapeptide and tripeptide murein units (uncrosslinked, middle of chain) -> N-Acetyl-D-glucosamine(anhydrous)N-Acetylmuramyl-tripeptide + N-Acetyl-D-glucosamine(anhydrous)N-Acetylmuramyl-tetrapeptide  (periplasm)
   Genes: SEED_fig_6666666_304739_peg_1775 or SEED_fig_6666666_304739_peg_2531 or SEED_fig_6666666_304739_peg_3412 or SEED_fig_6666666_304739_peg_382